Glutathione metabolism - Acinetobacter baumannii AB030
KEGG pathway abau00480
Organism: Acinetobacter baumannii AB030 (Prokaryotes > Bacteria > other Gammaproteobacteria > Acinetobacter)
Projected from a reference pathway through KEGG orthologs, so not all of it need apply to this organism.
Class: Metabolism > Metabolism of other amino acids

## Glutathione biosynthesis, glutamate => glutathione (module M00118, complete in this genome)
1. L-Glutamate => gamma-L-Glutamyl-L-cysteine. ATP + L-Glutamate + L-Cysteine <=> ADP + Orthophosphate + gamma-L-Glutamyl-L-cysteine (R00894, EC 6.3.2.2). Catalysed by glutamate---cysteine ligase: IX87_13900.
2. gamma-L-Glutamyl-L-cysteine => Glutathione. ATP + gamma-L-Glutamyl-L-cysteine + Glycine <=> ADP + Orthophosphate + Glutathione (R00497, EC 6.3.2.3). Catalysed by glutathione synthase: IX87_13715.

## Further reactions
  5-Oxoproline => L-Glutamate. ATP + 5-Oxoproline + 2 H2O <=> ADP + Orthophosphate + L-Glutamate (R00251, EC 3.5.2.9). Catalysed by 5-oxoprolinase (ATP-hydrolysing) subunit A: IX87_04110.
  Glutathione => Glutathione disulfide. Hydrogen peroxide + 2 Glutathione <=> Glutathione disulfide + 2 H2O (R00274, EC 1.11.1.9). Catalysed by glutathione peroxidase: IX87_02880, IX87_15375.
  Glutathione => Cys-Gly + L-Glutamate. Glutathione + H2O <=> Cys-Gly + L-Glutamate (R00494, EC 3.4.19.13). Catalysed by gamma-glutamyltranspeptidase / glutathione hydrolase: IX87_01600.
  Cys-Gly => Glycine + L-Cysteine. Cys-Gly + H2O <=> L-Cysteine + Glycine (R00899, EC 3.4.11.1, 3.4.11.2, 3.4.13.-). Catalysed by leucyl aminopeptidase: IX87_15685; aminopeptidase N: IX87_06445; dipeptidase D: IX87_07470.
  Glutathione + L-Amino acid => (5-L-Glutamyl)-L-amino acid + Cys-Gly. Glutathione + L-Amino acid <=> Cys-Gly + (5-L-Glutamyl)-L-amino acid (R01262, EC 2.3.2.2). Catalysed by gamma-glutamyltranspeptidase / glutathione hydrolase: IX87_01600.
  RX + Glutathione => R-S-Glutathione. RX + Glutathione <=> Halide + R-S-Glutathione (R03522, EC 2.5.1.18). Catalysed by glutathione S-transferase: IX87_02775, IX87_03175, IX87_04650, IX87_04665, IX87_06440, IX87_15275, IX87_16580.
  R-S-Glutathione => R-S-Cysteinylglycine + L-Glutamate. R-S-Glutathione + H2O <=> R-S-Cysteinylglycine + L-Glutamate (R03916, EC 2.3.2.2). Catalysed by gamma-glutamyltranspeptidase / glutathione hydrolase: IX87_01600.
  R-S-Cysteinylglycine => S-Substituted L-cysteine + Glycine. R-S-Cysteinylglycine + H2O <=> S-Substituted L-cysteine + Glycine (R04951, EC 3.4.11.1, 3.4.11.2, 3.4.13.-). Catalysed by leucyl aminopeptidase: IX87_15685; aminopeptidase N: IX87_06445; dipeptidase D: IX87_07470.
  NADP+ => NADPH. Isocitrate + NADP+ <=> 2-Oxoglutarate + CO2 + NADPH + H+ (R00267, EC 1.1.1.42). Catalysed by isocitrate dehydrogenase: IX87_09050, IX87_09060.

## Modules complete in this genome
  Glutathione biosynthesis, glutamate => glutathione (M00118)
